One subsystem of 1307428.4 (emmamglass/PATHGENN), a genome-scale metabolic model of Fusobacterium nucleatum subsp. nucleatum ChDC F316: 33 reactions.
The model file names no subsystems; reactions are grouped by the subsystem or pathway that their identifiers have in BiGG, VMH, KEGG or MetaCyc, so a group may be only a fragment of its pathway.

- Cl- [extracellular] => Cl- [cytosol]. chloride (Cl-1) transport via diffusion (extracellular to periplasm), no gene assigned.
- L-Isoleucine [extracellular] => L-Isoleucine [cytosol]. L-isoleucine transport via diffusion (extracellular to periplasm), no gene assigned.
- BIOT [extracellular] => BIOT [cytosol]. TRANS-RXN0-240.cp, no gene assigned.
- L-Tryptophan [extracellular] => L-Tryptophan [cytosol]. tryptophan uptake, no gene assigned.
- L-Valine [extracellular] => L-Valine [cytosol]. Trans-Rxnbwi-115362.Ce.Maizeexp.Val_Val, no gene assigned.
- PAN [extracellular] => PAN [cytosol]. Pantothenate transport via diffusion (extracellular to periplasm), no gene assigned.
- L-Arginine [extracellular] => L-Arginine [cytosol]. L-arginine transport via diffusion (extracellular to periplasm), no gene assigned.
- Mg [extracellular] => Mg [cytosol]. magnesium transport in/out via permease (no H+) (EC 1.A.35.-.-), no gene assigned.
- Phosphate [extracellular] => Phosphate [cytosol]. phosphate transport via diffusion (extracellular to periplasm), no gene assigned.
- Riboflavin [extracellular] => Riboflavin [cytosol]. Riboflavin permease, no gene assigned.
- K+ [extracellular] => K+ [cytosol]. Potassium uptake (EC 1.A.1.-.-), no gene assigned.
- L-Methionine [extracellular] => L-Methionine [cytosol]. L-methionine transport via diffusion (extracellular to periplasm), no gene assigned.
- Nicotinamide [extracellular] => Nicotinamide [cytosol]. Nicotinamide Transport, no gene assigned.
- L-Tyrosine [extracellular] => L-Tyrosine [cytosol]. L-tyrosine transport via diffusion (extracellular to periplasm), no gene assigned.
- Pyridoxol [extracellular] => Pyridoxol [cytosol]. Vitamin B6 Transport (Plasma Membrane), no gene assigned.
- L-Leucine [extracellular] => L-Leucine [cytosol]. L-leucine transport via diffusion (extracellular to periplasm), no gene assigned.
- L-Proline [extracellular] => L-Proline [cytosol]. L-proline transport via diffusion (extracellular to periplasm), no gene assigned.
- L-Cysteine [extracellular] => L-Cysteine [cytosol]. L-cysteine transport via diffusion (extracellular to periplasm), no gene assigned.
- Ca2+ [extracellular] => Ca2+ [cytosol]. calcium (Ca+2) transport via diffusion (extracellular to periplasm), no gene assigned.
- L-Histidine [extracellular] => L-Histidine [cytosol]. L-histidine transport via diffusion (extracellular to periplasm), no gene assigned.
- Co2+ [extracellular] => Co2+ [cytosol]. cobalt (Co+2) transport via diffusion (extracellular to periplasm), no gene assigned.
- Mn2+ [extracellular] => Mn2+ [cytosol]. manganese transport in via permease (no H+), no gene assigned.
- Folate [extracellular] => Folate [cytosol]. Folate Transport (Plasma Membrane), no gene assigned.
- L-Lysine [extracellular] => L-Lysine [cytosol]. L-lysine transport via diffusion (extracellular to periplasm), no gene assigned.
- Phosphate [extracellular] + 3 Na+ [extracellular] => Phosphate [cytosol] + 3 Na+ [cytosol]. Phosphate Transport In/Out Via Three Na+ Symporter (EC 2.A.58.-.-), no gene assigned.
- Glycine [extracellular] => Glycine [cytosol]. Trans-Rxnbwi-115362.Ce.Maizeexp.Gly_Gly, no gene assigned.
- L-Serine [extracellular] => L-Serine [cytosol]. L-serine transport via diffusion (extracellular to periplasm), no gene assigned.
- L-Threonine [extracellular] => L-Threonine [cytosol]. L-threonine transport via diffusion (extracellular to periplasm), no gene assigned.
- L-Glutamine [extracellular] => L-Glutamine [cytosol]. L-glutamine transport via diffusion (extracellular to periplasm), no gene assigned.
- L-Glutamate [extracellular] + L-Aspartate [extracellular] => L-Glutamate [cytosol] + L-Aspartate [cytosol]. aspartate-glutamate peroxisomal shuttle, no gene assigned.
- L-Phenylalanine [extracellular] => L-Phenylalanine [cytosol]. L-phenylalanine transport via diffusion (extracellular to periplasm), no gene assigned.
- D-Glucose [extracellular] => D-Glucose [cytosol]. glucose transport via diffusion (extracellular to periplasm), no gene assigned.
- L-Asparagine [extracellular] => L-Asparagine [cytosol]. Trans-Rxnbwi-115362.Ce.Maizeexp.Asn_Asn, no gene assigned.

Subsystem: Transport